One subsystem of AGORA2 Enterococcus faecalis A 3 1, a genome-scale metabolic model of Enterococcus faecalis A 3 1, version 2.01: 177 reactions and 195 genes (part 1 of 2).

1. 1,5-Diaminopentane (cadaverine) export
   1,5-Diaminopentane [cytosol] → 1,5-Diaminopentane [extracellular space]

2. 2-Oxobutanoate transport via proton symport, reversible
   2-Oxobutanoate [extracellular space] + proton [extracellular space] ⇌ 2-Oxobutanoate [cytosol] + proton [cytosol]

3. 4-aminobenzoic acid transport via proton symport
   4-Aminobenzoate [extracellular space] + proton [extracellular space] → 4-Aminobenzoate [cytosol] + proton [cytosol]

4. 5-Fluorouracil transport via Faciliated Diffusion
   5-Fluorouracil [extracellular space] ⇌ 5-Fluorouracil [cytosol]

5. Acetaldehyde Reversible Transport
   Acetaldehyde [extracellular space] ⇌ Acetaldehyde [cytosol]
   MetaNetX MNXR95212

6. N-acetylglucosamine transport via proton symport irreversible
   N-acetyl-D-glucosamine [extracellular space] + proton [extracellular space] → N-acetyl-D-glucosamine [cytosol] + proton [cytosol]

7. N-Acetyl-D-glucosamine transport via PEP:Pyr PTS, EC 2.7.1.69
   N-acetyl-D-glucosamine [extracellular space] + Phosphoenolpyruvate [cytosol] → N-acetyl-D-glucosamine 6-phosphate(2-) [cytosol] + Pyruvate [cytosol]
   Genes: (WU1_RS05795 or WU1_RS05800 or WU1_RS10765) and (WU1_RS05800 or WU1_RS05795 or WU1_RS10765) and unknown gene and WU1_RS06595
   MetaNetX MNXR81468

8. Transport of Pyruvate Reversible via Proton Symport
   proton [extracellular space] + Pyruvate [extracellular space] ⇌ proton [cytosol] + Pyruvate [cytosol]

9. R acetoin diffusion
   (R)-Acetoin [extracellular space] ⇌ (R)-Acetoin [cytosol]

10. acetate transporter
   Acetate [extracellular space] ⇌ Acetate [cytosol]

11. adenine transport in via proton symport
   Adenine [extracellular space] + proton [extracellular space] → Adenine [cytosol] + proton [cytosol]

12. Adenosine Transport Cnt3
   Adenosine [extracellular space] + proton [extracellular space] ⇌ Adenosine [cytosol] + proton [cytosol]
   MetaNetX MNXR491

13. Adenosylcobalamin transport via ABC system
   Adenosylcobalamin [extracellular space] + ATP [cytosol] + Water [cytosol] → Adenosylcobalamin [cytosol] + ADP [cytosol] + proton [cytosol] + hydrogenphosphate [cytosol]
   Genes: 1169246.3.1555_54.peg or 1169246.3.1556_56.peg
   MetaNetX MNXR79875

14. L-alanyl-L-aspartate transport via ABC system
   L-alanyl-L-aspartate [extracellular space] + ATP [cytosol] + Water [cytosol] → ADP [cytosol] + L-alanyl-L-aspartate [cytosol] + proton [cytosol] + hydrogenphosphate [cytosol]
   Genes: (WU1_RS17675 or WU1_RS07610) or (WU1_RS17665 or WU1_RS07600) or (WU1_RS07605 or WU1_RS17680) or (WU1_RS05980 or WU1_RS08435 or WU1_RS10755 or WU1_RS07135 or WU1_RS03925 or WU1_RS12105 or WU1_RS05975 or WU1_RS17390 or WU1_RS17660 or WU1_RS17580 or WU1_RS07585 or WU1_RS15325 or WU1_RS08750 or WU1_RS08755)
   MetaNetX MNXR66728

15. L-alanyl-L-glutamine transport via ABC system
   L-alanyl-L-glutamine [extracellular space] + ATP [cytosol] + Water [cytosol] → ADP [cytosol] + L-alanyl-L-glutamine [cytosol] + proton [cytosol] + hydrogenphosphate [cytosol]
   Genes: (WU1_RS17675 or WU1_RS07610) or (WU1_RS07600 or WU1_RS17665) or (WU1_RS17680 or WU1_RS07605) or (WU1_RS08755 or WU1_RS08750 or WU1_RS15325 or WU1_RS07585 or WU1_RS17580 or WU1_RS17660 or WU1_RS17390 or WU1_RS05975 or WU1_RS12105 or WU1_RS03925 or WU1_RS07135 or WU1_RS10755 or WU1_RS08435 or WU1_RS05980)
   MetaNetX MNXR66733

16. L-alanyl-L-glutamate transport via ABC system
   L-alanyl-L-glutamate [extracellular space] + ATP [cytosol] + Water [cytosol] → ADP [cytosol] + L-alanyl-L-glutamate [cytosol] + proton [cytosol] + hydrogenphosphate [cytosol]
   Genes: (WU1_RS17675 or WU1_RS07610) or (WU1_RS07600 or WU1_RS17665) or (WU1_RS07605 or WU1_RS17680) or (WU1_RS08755 or WU1_RS08750 or WU1_RS17660 or WU1_RS05975 or WU1_RS17390 or WU1_RS07585 or WU1_RS15325 or WU1_RS17580 or WU1_RS03925 or WU1_RS07135 or WU1_RS12105 or WU1_RS05980 or WU1_RS08435 or WU1_RS10755)
   MetaNetX MNXR27782

17. L-alanylglycine transport via ABC system
   L-alanylglycine [extracellular space] + ATP [cytosol] + Water [cytosol] → ADP [cytosol] + L-alanylglycine [cytosol] + proton [cytosol] + hydrogenphosphate [cytosol]
   Genes: (WU1_RS17675 or WU1_RS07610) or (WU1_RS17665 or WU1_RS07600) or (WU1_RS17680 or WU1_RS07605) or (WU1_RS03925 or WU1_RS07135 or WU1_RS12105 or WU1_RS05980 or WU1_RS08435 or WU1_RS10755 or WU1_RS08755 or WU1_RS08750 or WU1_RS17660 or WU1_RS17390 or WU1_RS05975 or WU1_RS07585 or WU1_RS15325 or WU1_RS17580)
   MetaNetX MNXR66734

18. L-alanyl-L-histidine transport via ABC system
   L-alanyl-L-histidine [extracellular space] + ATP [cytosol] + Water [cytosol] → ADP [cytosol] + L-alanyl-L-histidine [cytosol] + proton [cytosol] + hydrogenphosphate [cytosol]
   Genes: (WU1_RS07610 or WU1_RS17675) or (WU1_RS17665 or WU1_RS07600) or (WU1_RS07605 or WU1_RS17680) or (WU1_RS08755 or WU1_RS08750 or WU1_RS17660 or WU1_RS05975 or WU1_RS17390 or WU1_RS15325 or WU1_RS07585 or WU1_RS17580 or WU1_RS03925 or WU1_RS07135 or WU1_RS12105 or WU1_RS08435 or WU1_RS05980 or WU1_RS10755)
   MetaNetX MNXR66735

19. L-alanyl-L-leucine transport via ABC system
   L-alanyl-L-leucine [extracellular space] + ATP [cytosol] + Water [cytosol] → ADP [cytosol] + L-alanyl-L-leucine [cytosol] + proton [cytosol] + hydrogenphosphate [cytosol]
   Genes: (WU1_RS07610 or WU1_RS17675) or (WU1_RS17665 or WU1_RS07600) or (WU1_RS17680 or WU1_RS07605) or (WU1_RS10755 or WU1_RS08435 or WU1_RS05980 or WU1_RS12105 or WU1_RS07135 or WU1_RS03925 or WU1_RS17580 or WU1_RS15325 or WU1_RS07585 or WU1_RS17390 or WU1_RS05975 or WU1_RS17660 or WU1_RS08750 or WU1_RS08755)
   MetaNetX MNXR66736

20. Transport of Alanine via Pat4
   L-alanine [extracellular space] ⇌ L-alanine [cytosol]
   Genes: 1169246.3.1099.peg

21. L-alanyl-L-threonine transport via ABC system
   L-alanyl-L-threonine [extracellular space] + ATP [cytosol] + Water [cytosol] → ADP [cytosol] + L-alanyl-L-threonine [cytosol] + proton [cytosol] + hydrogenphosphate [cytosol]
   Genes: (WU1_RS07610 or WU1_RS17675) or (WU1_RS07600 or WU1_RS17665) or (WU1_RS07605 or WU1_RS17680) or (WU1_RS05980 or WU1_RS08435 or WU1_RS10755 or WU1_RS07135 or WU1_RS03925 or WU1_RS12105 or WU1_RS05975 or WU1_RS17390 or WU1_RS17660 or WU1_RS17580 or WU1_RS07585 or WU1_RS15325 or WU1_RS08750 or WU1_RS08755)
   MetaNetX MNXR79909

22. Allatoin transport in via proton symport
   Allantoin [extracellular space] + proton [extracellular space] ⇌ Allantoin [cytosol] + proton [cytosol]
   Genes: WU1_RS18415 or WU1_RS16880
   MetaNetX MNXR81660

23. arbutin transport via PEP:Pyr PTS
   Arbutin [extracellular space] + Phosphoenolpyruvate [cytosol] → Arbutin 6-phosphate [cytosol] + Pyruvate [cytosol]
   Genes: (WU1_RS04805 or WU1_RS14730 or WU1_RS11220) and unknown gene and WU1_RS06595 and (WU1_RS14730 or WU1_RS04805 or WU1_RS11220) and (WU1_RS11220 or WU1_RS04805 or WU1_RS14730)
   MetaNetX MNXR27756

24. L-arabinose transport via ABC system, EC 3.6.3.17
   L-arabinose [extracellular space] + ATP [cytosol] + Water [cytosol] → ADP [cytosol] + L-arabinose [cytosol] + proton [cytosol] + hydrogenphosphate [cytosol]
   Genes: (WU1_RS13650 and WU1_RS13640 and WU1_RS13645) or WU1_RS07745
   MetaNetX MNXR774

25. L-arginine transport via ABC system, EC 3.6.3.21
   L-arginine [extracellular space] + ATP [cytosol] + Water [cytosol] → ADP [cytosol] + L-arginine [cytosol] + proton [cytosol] + hydrogenphosphate [cytosol]
   Genes: 1169246.3.809_30.peg
   MetaNetX MNXR785

26. Y+Lat2 Utilized Transport
   L-arginine [extracellular space] + Ornithine [cytosol] ⇌ L-arginine [cytosol] + Ornithine [extracellular space]
   Genes: 1169246.3.121.peg
   MetaNetX MNXR30738

27. L arginine transport in via proton symport
   L-arginine [extracellular space] + proton [extracellular space] → L-arginine [cytosol] + proton [cytosol]
   MetaNetX MNXR786

28. arsenobetaine transport in via ABC system
   Arsenobetaine [extracellular space] + ATP [cytosol] + Water [cytosol] → ADP [cytosol] + Arsenobetaine [cytosol] + proton [cytosol] + hydrogenphosphate [cytosol]
   Genes: WU1_RS14925 and WU1_RS14925 and WU1_RS14920
   MetaNetX MNXR79898

29. L-asparagine reversible transport via proton symport
   L-asparagine [extracellular space] + proton [extracellular space] ⇌ L-asparagine [cytosol] + proton [cytosol]
   MetaNetX MNXR849

30. L-aspartate reversible transport via proton symport
   L-aspartate [extracellular space] + proton [extracellular space] ⇌ L-aspartate [cytosol] + proton [cytosol]
   MetaNetX MNXR873

31. Calcium transport via proton antiport, irreversible
   calcium(2+) [extracellular space] + proton [cytosol] → calcium(2+) [cytosol] + proton [extracellular space]
   MetaNetX MNXR1036

32. Cob(1)alamin transport via ABC system, EC 3.6.3.33
   ATP [cytosol] + Cob(I)alamin [extracellular space] + Water [cytosol] → ADP [cytosol] + Cob(I)alamin [cytosol] + proton [cytosol] + hydrogenphosphate [cytosol]
   Genes: unknown gene and WU1_RS11375 and WU1_RS11365 and WU1_RS11370
   MetaNetX MNXR81871

33. Cob(II)alamin transport via ABC system
   ATP [cytosol] + Cob(II)alamin [extracellular space] + Water [cytosol] → ADP [cytosol] + Cob(II)alamin [cytosol] + proton [cytosol] + hydrogenphosphate [cytosol]
   Genes: WU1_RS11370 and WU1_RS11365 and WU1_RS11375
   MetaNetX MNXR79901

34. cadmium transport out via ABC system, EC 3.6.3.3, 3.6.3.46
   ATP [cytosol] + Cadmium [cytosol] + Water [cytosol] → ADP [cytosol] + Cadmium [extracellular space] + proton [cytosol] + hydrogenphosphate [cytosol]
   Genes: WU1_RS04935 or WU1_RS06820 or WU1_RS10550 or WU1_RS07435 or WU1_RS14850
   MetaNetX MNXR19981

35. cellobiose transport via PEPPyr PTS
   cellobiose [extracellular space] + Phosphoenolpyruvate [cytosol] → 6-Phospho-beta-D-glucosyl-(1,4)-D-glucose [cytosol] + Pyruvate [cytosol]
   Genes: (WU1_RS08155 and (WU1_RS04910 or WU1_RS10855 or WU1_RS08130 or WU1_RS09340 or WU1_RS07260 or WU1_RS08160)) or (WU1_RS08125 or WU1_RS08150 or WU1_RS12000 or WU1_RS09335)
   MetaNetX MNXR66727

36. L-cysteinylglycine transport via ABC system
   ATP [cytosol] + L-cysteinylglycine [extracellular space] + Water [cytosol] → ADP [cytosol] + L-cysteinylglycine [cytosol] + proton [cytosol] + hydrogenphosphate [cytosol]
   Genes: (WU1_RS17675 or WU1_RS07610) or (WU1_RS07600 or WU1_RS17665) or (WU1_RS17680 or WU1_RS07605) or (WU1_RS07135 or WU1_RS03925 or WU1_RS12105 or WU1_RS05980 or WU1_RS08435 or WU1_RS10755 or WU1_RS08750 or WU1_RS08755 or WU1_RS17390 or WU1_RS05975 or WU1_RS17660 or WU1_RS17580 or WU1_RS07585 or WU1_RS15325)
   MetaNetX MNXR1130

37. choline transport via ABC system
   ATP [cytosol] + Choline [extracellular space] + Water [cytosol] → ADP [cytosol] + Choline [cytosol] + proton [cytosol] + hydrogenphosphate [cytosol]
   Genes: WU1_RS07400 and WU1_RS07385 and WU1_RS07395 and WU1_RS07390
   MetaNetX MNXR1145

38. Choline ABC transport
   ATP [cytosol] + Choline sulfate [extracellular space] + Water [cytosol] → ADP [cytosol] + Choline sulfate [cytosol] + proton [cytosol] + hydrogenphosphate [cytosol]
   Genes: WU1_RS07385 and WU1_RS07395 and WU1_RS07390 and WU1_RS07400
   MetaNetX MNXR1157

39. citrate transport in via proton symport
   Citrate [extracellular space] + proton [extracellular space] → Citrate [cytosol] + proton [cytosol]

40. CO2 Transporter via Diffusion
   Carbon dioxide [extracellular space] ⇌ Carbon dioxide [cytosol]
   MetaNetX MNXR96810

41. cobalt transport in/out via permease (no H+)
   Co2+ [cytosol] ⇌ Co2+ [extracellular space]
   Genes: WU1_RS08000
   MetaNetX MNXR82021

42. L-carnitine transport via ABC system
   ATP [cytosol] + L-Carnitine [extracellular space] + Water [cytosol] → ADP [cytosol] + L-Carnitine [cytosol] + proton [cytosol] + hydrogenphosphate [cytosol]
   Genes: WU1_RS07400 and WU1_RS07390 and WU1_RS07395 and WU1_RS07385
   MetaNetX MNXR93923

43. cytosine transport in via proton symport
   cytosine [extracellular space] + proton [extracellular space] → cytosine [cytosol] + proton [cytosol]
   Genes: WU1_RS18415

44. Crotono-betaine ABC transport
   ATP [cytosol] + crotonobetaine [extracellular space] + Water [cytosol] → ADP [cytosol] + crotonobetaine [cytosol] + proton [cytosol] + hydrogenphosphate [cytosol]
   Genes: WU1_RS14925 and WU1_RS14920 and WU1_RS14925
   MetaNetX MNXR1315

45. L-cysteine reversible transport via proton symport
   L-cysteine [extracellular space] + proton [extracellular space] ⇌ L-cysteine [cytosol] + proton [cytosol]

46. Gemcitabine (2,2-difluorodeoxycytidine) Purine nucleoside ABC transporter
   ATP [cytosol] + Gemcitabine [extracellular space] + Water [cytosol] → ADP [cytosol] + Gemcitabine [cytosol] + proton [cytosol] + hydrogenphosphate [cytosol]
   Genes: 1169246.3.155_22.peg or 1169246.3.156_22.peg or 1169246.3.157_23.peg or 1169246.3.158_24.peg or 1169246.3.159_25.peg

47. 2,2-Difluorodeoxyuridine export
   2,2-Difluorodeoxyuridine [cytosol] → 2,2-Difluorodeoxyuridine [extracellular space]
   Genes: 1169246.3.155_22.peg or 1169246.3.156_22.peg or 1169246.3.157_23.peg or 1169246.3.158_24.peg or 1169246.3.159_25.peg

48. L-Dopa/Dopamine antiport
   L-dopa [extracellular space] + Dopamine [cytosol] ⇌ L-dopa [cytosol] + Dopamine [extracellular space]
   Genes: 1169246.3.540.peg

49. L-Dopa/Dopamine antiport via Na+ and proton
   L-dopa [extracellular space] + Dopamine [cytosol] + proton [cytosol] + Sodium [extracellular space] ⇌ L-dopa [cytosol] + Dopamine [extracellular space] + proton [extracellular space] + Sodium [cytosol]
   Genes: 1169246.3.541.peg

50. Deoxyribose transport via ABC system
   ATP [cytosol] + 2-deoxy-D-ribose [extracellular space] + Water [cytosol] → ADP [cytosol] + 2-deoxy-D-ribose [cytosol] + proton [cytosol] + hydrogenphosphate [cytosol]
   Genes: WU1_RS16695 and unknown genes
   MetaNetX MNXR53371

51. Ethanolamine transport in via proton symport
   Ethanolamine [extracellular space] + proton [extracellular space] → Ethanolamine [cytosol] + proton [cytosol]
   Genes: WU1_RS11275
   MetaNetX MNXR1925

52. ethanol reversible transport via proton symport
   Ethanol [extracellular space] + proton [extracellular space] ⇌ Ethanol [cytosol] + proton [cytosol]

53. 5-fluorocytosine transport via Faciliated Diffusion
   5-Fluorocytosine [extracellular space] ⇌ 5-Fluorocytosine [cytosol]

54. iron (II) transport via ABC system
   ATP [cytosol] + Fe2+ [extracellular space] + Water [cytosol] → ADP [cytosol] + Fe2+ [cytosol] + proton [cytosol] + hydrogenphosphate [cytosol]
   Genes: WU1_RS05515
   MetaNetX MNXR2211

55. iron (III) transport via ABC system, EC 3.6.3.30
   ATP [cytosol] + Fe3+ [extracellular space] + Water [cytosol] → ADP [cytosol] + Fe3+ [cytosol] + proton [cytosol] + hydrogenphosphate [cytosol]
   MetaNetX MNXR2227

56. Ferrichrome transport via ABC module
   ATP [cytosol] + Ferrichrome [extracellular space] + Water [cytosol] → ADP [cytosol] + Ferrichrome [cytosol] + proton [cytosol] + hydrogenphosphate [cytosol]
   Genes: (WU1_RS17585 and (WU1_RS17600 or WU1_RS17595) and WU1_RS17590) or (unknown gene and WU1_RS04355 and unknown genes
   MetaNetX MNXR2233

57. Folate Transport by ABCa11
   ATP [cytosol] + Folate [cytosol] + Water [cytosol] → ADP [cytosol] + Folate [extracellular space] + proton [cytosol] + hydrogenphosphate [cytosol]
   Genes: 1169246.3.856_25.peg

58. Folate secretion
   Folate [cytosol] → Folate [extracellular space]

59. formate transport in via proton symport
   Formate [extracellular space] + proton [extracellular space] ⇌ Formate [cytosol] + proton [cytosol]
   Genes: WU1_RS17525 or WU1_RS10480
   MetaNetX MNXR2278

60. D-fructose transport via PEP:Pyr PTS
   D-Fructose [extracellular space] + Phosphoenolpyruvate [cytosol] → D-Fructose 1-phosphate [cytosol] + Pyruvate [cytosol]
   Genes: (WU1_RS10780 or WU1_RS06625 or WU1_RS10790) and unknown gene and WU1_RS06595 and (WU1_RS10780 or WU1_RS06625 or WU1_RS10790) and (WU1_RS10780 or WU1_RS10785 or WU1_RS06625 or WU1_RS10790)
   MetaNetX MNXR82881

61. Transport of D-Fructose via Uniport
   D-Fructose [extracellular space] ⇌ D-Fructose [cytosol]
   MetaNetX MNXR99663

62. Galactitol transport via PEP:Pyr PTS
   galactitol [extracellular space] + Phosphoenolpyruvate [cytosol] → Galactitol 1-phosphate [cytosol] + Pyruvate [cytosol]
   Genes: WU1_RS06595 and WU1_RS05875 and WU1_RS05880 and WU1_RS05885 and unknown gene
   MetaNetX MNXR2532

63. D-galactose transport via ABC system, EC 3.6.3.17
   ATP [cytosol] + D-Galactose [extracellular space] + Water [cytosol] → ADP [cytosol] + D-Galactose [cytosol] + proton [cytosol] + hydrogenphosphate [cytosol]
   MetaNetX MNXR50923

64. Galactose Transport (Uniport)
   D-Galactose [extracellular space] ⇌ D-Galactose [cytosol]
   MetaNetX MNXR100025

65. D-glucosamine transport via PEP:Pyr PTS
   D-Glucosamine [extracellular space] + Phosphoenolpyruvate [cytosol] → D-Glucosamine 6-phosphate [cytosol] + Pyruvate [cytosol]
   Genes: WU1_RS06595 and unknown gene
   MetaNetX MNXR2545

66. gbbtn[c] ABC transport
   ATP [cytosol] + gamma-butyrobetaine [extracellular space] + Water [cytosol] → ADP [cytosol] + gamma-butyrobetaine [cytosol] + proton [cytosol] + hydrogenphosphate [cytosol]
   Genes: WU1_RS14920 and WU1_RS14925 and WU1_RS14925
   MetaNetX MNXR93926

67. D-gluconate transport via proton symport, reversible
   D-gluconate [extracellular space] + proton [extracellular space] ⇌ D-gluconate [cytosol] + proton [cytosol]
   MetaNetX MNXR2667

68. D-glucose transport via ABC system, EC 3.6.3.17
   ATP [cytosol] + D-glucose [extracellular space] + Water [cytosol] → ADP [cytosol] + D-glucose [cytosol] + proton [cytosol] + hydrogenphosphate [cytosol]
   Genes: (WU1_RS13645 and WU1_RS13640 and WU1_RS13650) or WU1_RS07745
   MetaNetX MNXR93922

69. D-glucose transport via PEP:Pyr PTS
   D-glucose [extracellular space] + Phosphoenolpyruvate [cytosol] → D-Glucose 6-phosphate [cytosol] + Pyruvate [cytosol]
   Genes: (WU1_RS14190 and unknown genes or (WU1_RS14190 and unknown genes and WU1_RS06595) or ((WU1_RS07840 or WU1_RS03770) and (WU1_RS03770 or WU1_RS07840))
   MetaNetX MNXR93928

70. L-glutamine transport via ABC system, EC 3.6.3.21
   ATP [cytosol] + L-glutamine [extracellular space] + Water [cytosol] → ADP [cytosol] + L-glutamine [cytosol] + proton [cytosol] + hydrogenphosphate [cytosol]
   Genes: 1169246.3.1588_24.peg
   MetaNetX MNXR2704

71. L-glutamate transport via proton symport, reversible
   L-glutamate [extracellular space] + proton [extracellular space] ⇌ L-glutamate [cytosol] + proton [cytosol]
   Genes: WU1_RS05095
   MetaNetX MNXR31615

72. Glycyl-L-asparagine transport via ABC system
   ATP [cytosol] + Glycyl-L-asparagine [extracellular space] + Water [cytosol] → ADP [cytosol] + Glycyl-L-asparagine [cytosol] + proton [cytosol] + hydrogenphosphate [cytosol]
   Genes: (WU1_RS07610 or WU1_RS17675) or (WU1_RS17665 or WU1_RS07600) or (WU1_RS07605 or WU1_RS17680) or (WU1_RS08755 or WU1_RS08750 or WU1_RS15325 or WU1_RS07585 or WU1_RS17580 or WU1_RS17660 or WU1_RS17390 or WU1_RS05975 or WU1_RS12105 or WU1_RS03925 or WU1_RS07135 or WU1_RS10755 or WU1_RS05980 or WU1_RS08435)
   MetaNetX MNXR66738

73. Glycyl-L-aspartate transport via ABC system
   ATP [cytosol] + Glycyl-L-aspartate [extracellular space] + Water [cytosol] → ADP [cytosol] + Glycyl-L-aspartate [cytosol] + proton [cytosol] + hydrogenphosphate [cytosol]
   Genes: (WU1_RS17675 or WU1_RS07610) or (WU1_RS17665 or WU1_RS07600) or (WU1_RS17680 or WU1_RS07605) or (WU1_RS07135 or WU1_RS03925 or WU1_RS12105 or WU1_RS08435 or WU1_RS05980 or WU1_RS10755 or WU1_RS08750 or WU1_RS08755 or WU1_RS17390 or WU1_RS05975 or WU1_RS17660 or WU1_RS17580 or WU1_RS15325 or WU1_RS07585)
   MetaNetX MNXR66732

74. Glycine betaine transport via ABC system
   ATP [cytosol] + glycine betaine [extracellular space] + Water [cytosol] → ADP [cytosol] + glycine betaine [cytosol] + proton [cytosol] + hydrogenphosphate [cytosol]
   Genes: (WU1_RS14925 and WU1_RS14925 and WU1_RS14920) or WU1_RS06415 or WU1_RS06420 or WU1_RS14920
   MetaNetX MNXR2744

75. Gly-Cys ABC transporter
   ATP [cytosol] + Gly-Cys [extracellular space] + Water [cytosol] → ADP [cytosol] + Gly-Cys [cytosol] + proton [cytosol] + hydrogenphosphate [cytosol]
   Genes: (WU1_RS17675 or WU1_RS07610) or (WU1_RS07600 or WU1_RS17665) or (WU1_RS07605 or WU1_RS17680) or (WU1_RS17580 or WU1_RS15325 or WU1_RS07585 or WU1_RS17390 or WU1_RS05975 or WU1_RS17660 or WU1_RS08750 or WU1_RS08755 or WU1_RS10755 or WU1_RS08435 or WU1_RS05980 or WU1_RS12105 or WU1_RS07135 or WU1_RS03925)
   MetaNetX MNXR29608

76. Glycerol Transport via Channel
   Glycerol [cytosol] ⇌ Glycerol [extracellular space]
   Genes: WU1_RS12520
   MetaNetX MNXR100343

77. Glycyl-L-glutamine transport via ABC system
   ATP [cytosol] + Glycyl-L-glutamine [extracellular space] + Water [cytosol] → ADP [cytosol] + Glycyl-L-glutamine [cytosol] + proton [cytosol] + hydrogenphosphate [cytosol]
   Genes: (WU1_RS07610 or WU1_RS17675) or (WU1_RS07600 or WU1_RS17665) or (WU1_RS17680 or WU1_RS07605) or (WU1_RS15325 or WU1_RS07585 or WU1_RS17580 or WU1_RS17660 or WU1_RS05975 or WU1_RS17390 or WU1_RS08755 or WU1_RS08750 or WU1_RS10755 or WU1_RS08435 or WU1_RS05980 or WU1_RS12105 or WU1_RS03925 or WU1_RS07135)
   MetaNetX MNXR66739

78. Glycyl-L-glutamate transport via ABC system
   ATP [cytosol] + Glycyl-L-glutamate [extracellular space] + Water [cytosol] → ADP [cytosol] + Glycyl-L-glutamate [cytosol] + proton [cytosol] + hydrogenphosphate [cytosol]
   Genes: (WU1_RS07610 or WU1_RS17675) or (WU1_RS17665 or WU1_RS07600) or (WU1_RS07605 or WU1_RS17680) or (WU1_RS17660 or WU1_RS17390 or WU1_RS05975 or WU1_RS07585 or WU1_RS15325 or WU1_RS17580 or WU1_RS08755 or WU1_RS08750 or WU1_RS08435 or WU1_RS05980 or WU1_RS10755 or WU1_RS03925 or WU1_RS07135 or WU1_RS12105)
   MetaNetX MNXR66729

79. Transport of Glycylleucine by the Apical Pept1 Amino Acid Transporters
   Glycylleucine [extracellular space] + proton [extracellular space] → Glycylleucine [cytosol] + proton [cytosol]
   Genes: (WU1_RS07610 or WU1_RS17675) or (WU1_RS07600 or WU1_RS17665) or (WU1_RS17680 or WU1_RS07605) or (WU1_RS08750 or WU1_RS08755 or WU1_RS17580 or WU1_RS07585 or WU1_RS15325 or WU1_RS05975 or WU1_RS17390 or WU1_RS17660 or WU1_RS12105 or WU1_RS07135 or WU1_RS03925 or WU1_RS10755 or WU1_RS05980 or WU1_RS08435)
   MetaNetX MNXR100350

80. Glycyl-L-methionine transport via ABC system
   ATP [cytosol] + Glycyl-L-methionine [extracellular space] + Water [cytosol] → ADP [cytosol] + Glycyl-L-methionine [cytosol] + proton [cytosol] + hydrogenphosphate [cytosol]
   Genes: (WU1_RS07610 or WU1_RS17675) or (WU1_RS17665 or WU1_RS07600) or (WU1_RS07605 or WU1_RS17680) or (WU1_RS17660 or WU1_RS17390 or WU1_RS05975 or WU1_RS07585 or WU1_RS15325 or WU1_RS17580 or WU1_RS08755 or WU1_RS08750 or WU1_RS05980 or WU1_RS08435 or WU1_RS10755 or WU1_RS03925 or WU1_RS07135 or WU1_RS12105)
   MetaNetX MNXR66730

81. Glycyl-L-phenylalanine transport via ABC system
   ATP [cytosol] + Glycylphenylalanine [extracellular space] + Water [cytosol] → ADP [cytosol] + Glycylphenylalanine [cytosol] + proton [cytosol] + hydrogenphosphate [cytosol]
   Genes: (WU1_RS07610 or WU1_RS17675) or (WU1_RS17665 or WU1_RS07600) or (WU1_RS17680 or WU1_RS07605) or (WU1_RS08435 or WU1_RS05980 or WU1_RS10755 or WU1_RS07135 or WU1_RS03925 or WU1_RS12105 or WU1_RS17390 or WU1_RS05975 or WU1_RS17660 or WU1_RS17580 or WU1_RS15325 or WU1_RS07585 or WU1_RS08750 or WU1_RS08755)
   MetaNetX MNXR29610

Subsystem: Transport, extracellular